One subsystem of Pseudomonas_aeruginosa_M74707_SEED_model (liaochen1988/Source_code_for_Pseudomonas_Metabolomics_Paper), a genome-scale metabolic model of Pseudomonas aeruginosa: 14 reactions and 18 genes.
The model file names no subsystems; reactions are grouped by the subsystem or pathway that their identifiers have in BiGG, VMH, KEGG or MetaCyc, so a group may be only a fragment of its pathway.

- Methylisocitrate ⇌ Pyruvate + Succinate in the cytosol_0. 2S 3R 3 hydroxybutane 1 2 3 tricarboxylate pyruvate lyase succinate forming (EC 4.1.3.30), encoded by fig|287.6625.peg.4592.
- Pyruvate + Malonyl-CoA ⇌ Acetyl-CoA + Oxaloacetate in the cytosol_0. Malonyl CoA pyruvate carboxytransferase (EC 2.1.3.1), encoded by fig|287.6625.peg.420.
- Pyruvate + D-methylmalonyl-CoA ⇌ Oxaloacetate + Propionyl-CoA in the cytosol_0. (S)-2-Methyl-3-oxopropanoyl-CoA:pyruvate carboxyltransferase (EC 2.1.3.1), encoded by fig|287.6625.peg.420.
- H2O + Oxaloacetate + Propionyl-CoA → CoA + H+ + 2-Methylcitrate in the cytosol_0. propanoyl CoA oxaloacetate C propanoyltransferase thioester hydrolysing 1 carboxyethyl forming (EC 2.3.3.5, 4.1.3.31), encoded by fig|287.6625.peg.4593.
- 2-Methylcitrate ⇌ H2O + cis-2-Methylaconitate in the cytosol_0. 2-Hydroxybutane-1,2,3-tricarboxylate hydro-lyase (EC 4.2.1.79), encoded by fig|287.6625.peg.4596.
- Methylisocitrate ⇌ H2O + cis-2-Methylaconitate in the cytosol_0. (2S,3R)-3-Hydroxybutane-1,2,3-tricarboxylate hydro-lyase (EC 4.2.1.99), encoded by fig|287.6625.peg.3700 or fig|287.6625.peg.3369.
- Phosphate + Propionyl-CoA ⇌ CoA + Propionyl phosphate in the cytosol_0. propanoyl CoA phosphate propanoyltransferase (EC 2.3.1.-, 2.3.1.222, 2.3.1.8), encoded by fig|287.6625.peg.4557 or fig|287.6625.peg.678.
- ATP + Propionate ⇌ ADP + Propionyl phosphate in the cytosol_0. ATP propanoate phosphotransferase (EC 2.7.2.1, 2.7.2.15), encoded by fig|287.6625.peg.4556 or fig|287.6625.peg.676.
- ATP + CoA + Propionate ⇌ ADP + Phosphate + Propionyl-CoA in the cytosol_0. Propanoate:CoA ligase (ADP-forming) (EC 6.2.1.13), encoded by fig|287.6625.peg.1528 and unknown gene.
- NADP + CoA + 3-Oxopropanoate ⇌ NADPH + H+ + Malonyl-CoA in the cytosol_0. 3 oxopropanoate NADP oxidoreductase CoA malonylating (EC 1.2.1.-, 1.2.1.18, 1.2.1.75), encoded by fig|287.6625.peg.1982.
- H2O + D-methylmalonyl-CoA ⇌ CoA + H+ + Methylmalonate in the cytosol_0. (S)-Methylmalonyl-CoA hydrolase (EC 3.1.2.17), encoded by fig|287.6625.peg.6052 or fig|287.6625.peg.2563 or fig|287.6625.peg.1349.
- NADH + H+ + Propanal ⇌ NAD + Optal in the cytosol_0. Propane-1,3-diol:NAD+ 1-oxidoreductase (EC 1.1.1.1, 1.1.1.202), encoded by fig|287.6625.peg.2893.
- NAD + 2-Hydroxybutyrate ⇌ NADH + H+ + 2-Oxobutyrate in the cytosol_0. 2-Hydroxybutyrate:NAD+ oxidoreductase (EC 1.1.1.27), encoded by fig|287.6625.peg.2712 or fig|287.6625.peg.5260.
- CoA + 2-Oxobutyrate → Propionyl-CoA + Formate in the cytosol_0. propanoyl CoA formate C propanoyltransferase (EC 2.3.1.-, 2.3.1.54), encoded by unknown gene.

Subsystem: Propanoate metabolism